219334.4 (emmamglass/ProbioticsAndWomensHealth): Pyrimidine metabolism
Organism: Lacticaseibacillus casei DSM 20011 = JCM 1134 = ATCC 393
68 reactions and 52 genes.
The model file names no subsystems; reactions are grouped by the subsystem or pathway that their identifiers have in BiGG, VMH, KEGG or MetaCyc, so a group may be only a fragment of its pathway.
Identifiers like lrh:LGG_01457 are KEGG genes, often of other species, which seem to stand in for this genome's matching genes.

1. CARBPSYN-RXN, EC 6.3.5.5
   H2CO3 + H2O + 2 ATP + L-Glutamine => Carbamoylphosphate + 2 ADP + Phosphate + L-Glutamate + 2 H+  (cytosol)
   Genes: lrh:LGG_01457 or bpb:bpr_I2540 or haxi:HAALTHF_04080n or lrl:LC705_01473

2. ASPCARBTRANS-RXN, EC 2.1.3.2
   L-Aspartate + Carbamoylphosphate => Phosphate + H+ + N-Carbamoyl-L-aspartate  (cytosol)
   Genes: lro:LOCK900_1432

3. Dihydroorotase, EC 3.5.2.3
   N-Carbamoyl-L-aspartate + H+ <=> H2O + S-Dihydroorotate  (cytosol)
   Genes: lro:LOCK900_1431

4. (S)-Dihydroorotate:Nad+ Oxidoreductase, EC 1.3.1.14, 1.3.3.2
   S-Dihydroorotate + NAD <=> Orotate + NADH + H+  (cytosol)
   Genes: lrl:LC705_01472 or tnu:BD01_1552

5. OPRT, EC 2.4.2.10
   PPi + H+ + Orotidylic acid <=> PRPP + Orotate  (cytosol)
   Genes: lrh:LGG_01453

6. UMP diphosphorylase, EC 2.4.2.9
   Uracil + PRPP => PPi + H+ + UMP  (cytosol)
   Genes: lrh:LGG_01175 or lrh:LGG_01461

7. Ump Kinase, EC 2.7.4.14, 2.7.4.22, 2.7.4.4
   UMP + ATP + H+ <=> ADP + UDP  (cytosol)
   Genes: lca:LSEI_1584 or lrl:LC705_01403

8. Rxnqt-4150, EC 3.1.3.5
   H2O + UMP => Uridine + Phosphate  (cytosol)
   Genes: bih:BIP78_1623 or ggh:GHH_c30610

9. ITP:uridine 5'-phosphotransferase, EC 2.7.1.48
   ITP + Uridine <=> H+ + IDP + UMP  (cytosol)
   Genes: lrh:LGG_01714

10. ITP:cytidine 5'-phosphotransferase, EC 2.7.1.48
   ITP + Cytidine <=> CMP + H+ + IDP  (cytosol)
   Genes: lrh:LGG_01714

11. dUTP:uridine 5'-phosphotransferase, EC 2.7.1.48
   Uridine + dUTP <=> H+ + UMP + dUDP  (cytosol)
   Genes: lrh:LGG_01714

12. dGTP:uridine 5'-phosphotransferase, EC 2.7.1.48
   dGTP + Uridine <=> H+ + UMP + dGDP  (cytosol)
   Genes: lrh:LGG_01714

13. GTP:uridine 5'-phosphotransferase, EC 2.7.1.48
   GTP + Uridine <=> GDP + H+ + UMP  (cytosol)
   Genes: lrh:LGG_01714

14. UTP:uridine 5'-phosphotransferase, EC 2.7.1.48
   UTP + Uridine <=> UDP + H+ + UMP  (cytosol)
   Genes: lrh:LGG_01714

15. dCTP:uridine 5'-phosphotransferase, EC 2.7.1.48
   Uridine + dCTP <=> H+ + UMP + dCDP  (cytosol)
   Genes: lrh:LGG_01714

16. dTTP:uridine 5'-phosphotransferase, EC 2.7.1.48
   Uridine + TTP <=> H+ + UMP + dTDP  (cytosol)
   Genes: lrh:LGG_01714

17. ATP:uridine 5'-phosphotransferase, EC 2.7.1.48
   ATP + Uridine <=> ADP + H+ + UMP  (cytosol)
   Genes: lrh:LGG_01714

18. dATP:uridine 5'-phosphotransferase, EC 2.7.1.48
   dATP + Uridine <=> H+ + UMP + dADP  (cytosol)
   Genes: lrh:LGG_01714

19. dATP:cytidine 5'-phosphotransferase, EC 2.7.1.48
   dATP + Cytidine <=> CMP + H+ + dADP  (cytosol)
   Genes: lrh:LGG_01714

20. dTTP:cytidine 5'-phosphotransferase, EC 2.7.1.48
   TTP + Cytidine <=> dTDP + CMP + H+  (cytosol)
   Genes: lrh:LGG_01714

21. Thymidylate Kinase, EC 2.7.4.12, 2.7.4.13, 2.7.4.9
   ATP + H+ + dTMP <=> ADP + dTDP  (cytosol)
   Genes: lrh:LGG_02262 or ahg:AHOG_01405

22. Dtdp Phosphotransferase, EC 2.7.4.6
   ATP + dTDP <=> ADP + TTP  (cytosol)
   Genes: lrh:LGG_00733

23. 2'-Deoxycytidine diphosphate:oxidized-thioredoxin 2'-oxidoreductase, EC 1.17.4.1
   CDP + trdrd <=> dCDP + H2O + trdox  (cytosol)
   Genes: lrh:LGG_01475 or jpo:G7058_09485 or lrl:LC705_01491 or mtp:Mthe_1314

24. dCDP nucleotidohydrolase, EC 3.6.1.12, 3.6.1.6
   H2O + dCDP => Phosphate + 2 H+ + dCMP  (cytosol)
   Genes: azq:G3580_09690 or acom:CEW83_07045

25. 5'-Nucleotidase (Dcmp), EC 3.1.3.-, 3.1.3.5
   dCMP + H2O => Deoxycytidine + Phosphate  (cytosol)
   Genes: bih:BIP78_1623 or ggh:GHH_c30610 or mana:MAMMFC1_01844

26. Deoxycytidine aminohydrolase, EC 3.5.4.14, 3.5.4.5
   H2O + H+ + Deoxycytidine <=> NH3 + Deoxyuridine  (cytosol)
   Genes: lrg:LRHM_1488

27. deoxyuridine:orthophosphate 2-deoxy-D-ribosyltransferase, EC 2.4.2.1, 2.4.2.23, 2.4.2.3
   Deoxyuridine + Phosphate <=> Uracil + deoxyribose-1-phosphate  (cytosol)
   Genes: lrl:LC705_00309 or lrh:LGG_02209

28. Uridine:Phosphate Alpha-D-Ribosyltransferase, EC 2.4.2.2, 2.4.2.3
   Phosphate + Uridine <=> Uracil + Ribose 1-phosphate  (cytosol)
   Genes: lrh:LGG_02209

29. Cytidine:orthophosphate alpha-D-ribosyltransferase, EC 2.4.2.2
   Cytosine + Ribose 1-phosphate => Phosphate + Cytidine  (cytosol)
   Genes: lrh:LGG_02209

30. dCTP:cytidine 5'-phosphotransferase, EC 2.7.1.48
   dCTP + Cytidine <=> CMP + H+ + dCDP  (cytosol)
   Genes: lrh:LGG_01714

31. Dcdp Phosphotransferase, EC 2.7.4.6
   ATP + dCDP <=> ADP + dCTP  (cytosol)
   Genes: lrh:LGG_00733

32. 2'-Deoxyuridine 5'-Triphosphate:Oxydized-Thioredoxin 2'-Oxidoreductase, EC 1.17.4.2
   CTP + trdrd <=> dCTP + H2O + trdox  (cytosol)
   Genes: lro:LOCK900_2258

33. dCTP nucleotidohydrolase, EC 3.6.1.12, 3.6.1.65, 3.6.1.9
   dCTP + H2O => PPi + 2 H+ + dCMP  (cytosol)
   Genes: azq:G3580_09690 or acom:CEW83_07045

34. Dcmp Aminohydrolase, EC 3.5.4.12
   H2O + H+ + dCMP <=> NH3 + dUMP  (cytosol)
   Genes: lcz:LCAZH_1473

35. 5'-Nucleotidase (Dump), EC 3.1.3.5
   H2O + dUMP => Phosphate + Deoxyuridine  (cytosol)
   Genes: bih:BIP78_1623 or ggh:GHH_c30610 or mana:MAMMFC1_01844

36. ATP:deoxyuridine 5'-phosphotransferase, EC 2.7.1.21
   ATP + Deoxyuridine <=> ADP + H+ + dUMP  (cytosol)
   Genes: lrl:LC705_01189

37. 5,10-Methylenetetrahydrofolate:dUMP C-methyltransferase, EC 2.1.1.45
   5-10-Methylenetetrahydrofolate + dUMP => Dihydrofolate + dTMP  (cytosol)
   Genes: lra:LRHK_1392

38. 5'-nucleotidase (dTMP), EC 3.1.3.35, 3.1.3.5
   dTMP + H2O => Thymidine + Phosphate  (cytosol)
   Genes: bih:BIP78_1623 or ggh:GHH_c30610 or mana:MAMMFC1_01844

39. ATP:thymidine 5'-phosphotransferase, EC 2.7.1.21
   Thymidine + ATP <=> dTMP + ADP + H+  (cytosol)
   Genes: lrl:LC705_01189

40. Thymidine:Phosphate Deoxy-Alpha-D-Ribosyltransferase, EC 2.4.2.2, 2.4.2.4
   Phosphate + Thymidine <=> Thymine + deoxyribose-1-phosphate  (cytosol)
   Genes: lrh:LGG_02209

41. ATP:dUMP phosphotransferase, EC 2.7.4.4, 2.7.4.9
   ATP + H+ + dUMP <=> ADP + dUDP  (cytosol)
   Genes: lrh:LGG_02262 or ahg:AHOG_01405

42. 2'-Deoxyuridine 5'-diphosphate:oxidized-thioredoxin, EC 1.17.4.1
   UDP + trdrd <=> dUDP + H2O + trdox  (cytosol)
   Genes: lrh:LGG_01475 or jpo:G7058_09485 or lrl:LC705_01491 or mtp:Mthe_1314

43. dUTP:cytidine 5'-phosphotransferase, EC 2.7.1.48
   dUTP + Cytidine <=> CMP + H+ + dUDP  (cytosol)
   Genes: lrh:LGG_01714

44. Dudp Phosphotransferase, EC 2.7.4.6
   ATP + dUDP <=> ADP + dUTP  (cytosol)
   Genes: lrh:LGG_00733

45. Dutp Pyrophosphatase, EC 3.6.1.19, 3.6.1.23
   dUTP + H2O => dUMP + PPi + 2 H+  (cytosol)
   Genes: ntr:B0W44_04475 or htq:FRZ44_51300 or lgs:LEGAS_0681 or lrh:LGG_02341

46. 2'-Deoxyuridine 5'-Triphosphate:Oxydized-Thioredoxin 2'-Oxidoreductase, EC 1.17.4.2
   UTP + trdrd <=> H2O + dUTP + trdox  (cytosol)
   Genes: lro:LOCK900_2258

47. Thioredoxin Reductase (Nadph), EC 1.6.4.5, 1.8.1.9
   trdox + NADPH + H+ <=> trdrd + NADP  (cytosol)
   Genes: ipo:Ilyop_2474 or lrh:LGG_00920 or elm:ELI_0642 or tsm:ASU32_13775 or bif:N288_17170 or bfn:OI25_3760 or mche:BB28_13670 or psim:KR76_26690 or sphz:E3D81_00260

48. Cytidylate Kinase, EC 2.7.4.14, 2.7.4.25
   ATP + H+ + dCMP <=> ADP + dCDP  (cytosol)
   Genes: lrl:LC705_01403

49. UTP:cytidine 5'-phosphotransferase, EC 2.7.1.48
   UTP + Cytidine <=> UDP + CMP + H+  (cytosol)
   Genes: lrh:LGG_01714

50. dGTP:cytidine 5'-phosphotransferase, EC 2.7.1.48
   dGTP + Cytidine <=> CMP + H+ + dGDP  (cytosol)
   Genes: lrh:LGG_01714

51. ATP:cytidine 5'-phosphotransferase, EC 2.7.1.-, 2.7.1.213, 2.7.1.48
   ATP + Cytidine <=> ADP + CMP + H+  (cytosol)
   Genes: lrh:LGG_01714

52. GTP:cytidine 5'-phosphotransferase, EC 2.7.1.-, 2.7.1.48
   GTP + Cytidine <=> GDP + CMP + H+  (cytosol)
   Genes: lrh:LGG_01714

53. Cytidine Deaminase, EC 3.5.4.5
   H2O + H+ + Cytidine <=> NH3 + Uridine  (cytosol)
   Genes: lrg:LRHM_1488

54. Dihydroorotate Dehydrogenase (Ambiguous), EC 1.3.3.1, 1.3.98.1
   O2 + S-Dihydroorotate => H2O2 + Orotate  (cytosol)
   Genes: lrh:LGG_01789

55. P1,P4-Bis(5'-Uridyl)-Tetraphosphate Uridylohydrolase, EC 3.6.1.17
   UppppU + H2O => UTP + H+ + UMP  (cytosol)
   Genes: pcl:Pcal_0237

56. CTP synthase, EC 6.3.4.2
   UTP + H2O + ATP + L-Glutamine => CTP + ADP + Phosphate + L-Glutamate + 2 H+  (cytosol)
   Genes: lrh:LGG_02546

57. ATP:CDP phosphotransferase, EC 2.7.4.6
   ATP + CDP <=> ADP + CTP  (cytosol)
   Genes: lrh:LGG_00733

58. Utp:Ammonia Ligase (Adp-Forming), EC 6.3.4.2
   ATP + NH3 + UTP => ADP + Phosphate + CTP + 2 H+  (cytosol)
   Genes: lrh:LGG_02546

59. ATP:UDP phosphotransferase, EC 2.7.4.6
   ATP + UDP <=> ADP + UTP  (cytosol)
   Genes: lrh:LGG_00733

60. Cytidine-5'-Monophosphate Phosphohydrolase, EC 3.1.3.5, 3.1.3.91
   CMP + H2O => Cytidine + Phosphate  (cytosol)
   Genes: bih:BIP78_1623 or ggh:GHH_c30610

61. 3-Hydroxypropionate:Nadp+ Oxidoreductase, EC 1.1.1.-, 1.1.1.298
   Hydracrylic acid + NADP <=> NADPH + H+ + 3-Oxopropanoate  (cytosol)
   Genes: oxy:HCG48_12105

62. Atp:2'-Deoxy-5-Hydroxymethylcytidine-5'-Diphosphate Phosphotransferase, EC 2.7.4.6
   2'-Deoxy-5-hydroxymethylcytidine-5'-diphosphate + ATP <=> 2'-Deoxy-5-hydroxymethylcytidine-5'-triphosphate + ADP  (cytosol)
   Genes: lrh:LGG_00733

63. Cytidylate Kinase, EC 2.7.4.14, 2.7.4.25
   ATP + CMP + H+ <=> ADP + CDP  (cytosol)
   Genes: lrl:LC705_01403

64. 2',3'-Cyclic UMP 3'-nucleotidohydrolase, EC 3.1.4.16
   2',3'-Cyclic UMP + H2O <=> 3'-UMP + H+  (cytosol)
   Genes: lrh:LGG_01370

65. 3'-nucleotidase (3'-UMP), EC 3.1.3.6
   H2O + 3'-UMP => Phosphate + Uridine  (cytosol)
   Genes: lrh:LGG_01370

66. 2',3'-Cyclic CMP 3'-nucleotidohydrolase, EC 3.1.4.16
   2',3'-Cyclic CMP + H2O <=> 3'-CMP + H+  (cytosol)
   Genes: lrh:LGG_01370

67. 3'-nucleotidase (3'-cMP), EC 3.1.3.6
   H2O + 3'-CMP => Phosphate + Cytidine  (cytosol)
   Genes: lrh:LGG_01370

68. ODCase, EC 4.1.1.23
   Orotidylic acid + H+ => CO2 + UMP  (cytosol)
   Genes: lrh:LGG_01454

Genes: lca:LSEI_1584, lrl:LC705_01403, lrl:LC705_00309, lrh:LGG_02209, lrh:LGG_01457, bpb:bpr_I2540, haxi:HAALTHF_04080n, lrl:LC705_01473, lrh:LGG_02546, ipo:Ilyop_2474, lrh:LGG_00920, elm:ELI_0642, tsm:ASU32_13775, bif:N288_17170, bfn:OI25_3760, mche:BB28_13670, psim:KR76_26690, sphz:E3D81_00260, lrl:LC705_01472, tnu:BD01_1552, ntr:B0W44_04475, htq:FRZ44_51300, lgs:LEGAS_0681, lrh:LGG_02341, pcl:Pcal_0237, bih:BIP78_1623, ggh:GHH_c30610, mana:MAMMFC1_01844, lro:LOCK900_2258, lro:LOCK900_1431, lrh:LGG_01175, lrh:LGG_01461, lrh:LGG_01475, jpo:G7058_09485, lrl:LC705_01491, mtp:Mthe_1314, lrh:LGG_01789, azq:G3580_09690, acom:CEW83_07045, lrh:LGG_01714, lro:LOCK900_1432, lra:LRHK_1392, lrh:LGG_02262, ahg:AHOG_01405, lrl:LC705_01189, oxy:HCG48_12105, lcz:LCAZH_1473, lrh:LGG_00733, lrh:LGG_01370, lrh:LGG_01454, lrh:LGG_01453, lrg:LRHM_1488